One subsystem of target_model_Cluster22_t1pks (kaist-sbml/gem), a genome-scale metabolic model of an organism or community that the file does not name: 8 reactions and 28 genes.

1. Glycolaldehyde dehydrogenase, EC 1.2.1.21
   NAD+ + Glycolaldehyde + H2O → Glycolate + NADH + 2 H+  (cytoplasm)
   Genes: XNR_RS19230 or XNR_RS05885 or XNR_RS07370 or XNR_RS05850 or XNR_RS01790 or XNR_RS16955 or XNR_RS25875 or XNR_RS19845 or XNR_RS23090 or XNR_RS00745 or XNR_RS18910 or XNR_RS20990 or XNR_RS01500 or XNR_RS05790

2. Aminomethyltransferase, EC 2.1.2.10
   5-Formyltetrahydrofolate + H+ → 5,10-Methenyltetrahydrofolate + H2O  (cytoplasm)
   Genes: XNR_RS10575

3. methenyltetrahydrofolate cyclohydrolase, EC 1.5.1.15, 3.5.4.9
   H2O + 5,10-Methenyltetrahydrofolate ⇌ 10-Formyltetrahydrofolate + H+  (cytoplasm)
   Genes: XNR_RS26060 or XNR_RS19185

4. formyltetrahydrofolate deformylase, EC 3.5.1.10
   H2O + 10-Formyltetrahydrofolate → Formate + 5,6,7,8-Tetrahydrofolate + H+  (cytoplasm)
   Genes: XNR_RS11185

5. Glycine Cleavage System, EC 1.4.4.2, 1.8.1.4, 2.1.2.10
   5,6,7,8-Tetrahydrofolate + NAD+ + Glycine → Ammonium + NADH + CO2 + 5,10-Methylenetetrahydrofolate  (cytoplasm)
   Genes: (XNR_RS28150 and XNR_RS27105 and XNR_RS16040 and XNR_RS06730 and XNR_RS06725) or XNR_RS03340 or XNR_RS23285 or XNR_RS19880

6. methylenetetrahydrofolate dehydrogenase (NADP), EC 1.5.1.5
   5,10-Methylenetetrahydrofolate + NADP+ ⇌ 5,10-Methenyltetrahydrofolate + NADPH  (cytoplasm)
   Genes: XNR_RS26060 or XNR_RS19185

7. Tetrahydrofolate aminomethyltransferase, EC 2.1.2.10
   H2O + 5,10-Methenyltetrahydrofolate → H+ + 5-Formyltetrahydrofolate  (cytoplasm)
   Genes: XNR_RS06735 or XNR_RS06735

8. 5,10-methylenetetrahydrofolate reductase (NADH), EC 1.5.1.20
   NADH + 2 H+ + 5,10-Methylenetetrahydrofolate → 5-Methyltetrahydrofolate + NAD+  (cytoplasm)
   Genes: XNR_RS23650

Subsystem: Folate Metabolism